LYSINE METABOLISM in an organism or community that the file does not name
Subsystem of AUG15_reduced_model_CF_ZeLa_P8_Bio144 (LewisLabUCSD/iCHO3K), a genome-scale metabolic model of an organism or community that the file does not name. It holds 8 reactions and 9 genes.

reaction | equation | compartment | EC | gene rule | PMID
Delta-1-Piperideine-6-carboxylate dehydrogenase | h2o + NAD+ + 2,3,4,5-tetrahydropyridine-2-carboxylate <-> 2 H+ + NADH + l 2 aminoadipate 6 semialdehyde c6h11no3 | cytosol | - | Aldh7a1 | -
AAPSAS | H+ + h2o + 2,3,4,5-tetrahydropyridine-2-carboxylate <-> l 2 aminoadipate 6 semialdehyde c6h11no3 | cytosol | - | Aldh7a1 | -
saccharopine dehydrogenase (NADP, L-lysine forming), mitochondrial | H+ + 2-oxoglutarate + NADPH + l-lysinium(1+) -> h2o + NADP+ + l-saccharopinate(1-) | mitochondrion | 1.5.1.8 | Aass | -
N6-(L-1,3-Dicarboxypropyl)-L-lysine:NAD+ oxidoreductase; N6-(L-1,3-Dicarboxypropyl)-L-lysine:NAD+ oxidoreductase (L-glutamate-forming) Lysine degradation EC:1.5.1.9 | h2o + NAD+ + l-saccharopinate(1-) <-> H+ + l-glutamate(1-) + NADH + l 2 aminoadipate 6 semialdehyde c6h11no3 | mitochondrion | 1.5.1.9 | Sccpdh or Aass | -
L-aminoadipate-semialdehyde dehydrogenase (NADH), mitochondrial | h2o + NAD+ + l 2 aminoadipate 6 semialdehyde c6h11no3 -> 2 H+ + NADH + l 2 aminoadipate c6h10no4 | mitochondrion | 1.2.1.31 | Aldh7a1 | -
2-aminoadipate transaminase | 2-oxoglutarate + l 2 aminoadipate c6h10no4 <-> l-glutamate(1-) + 2 oxoadipate c6h6o5 | mitochondrion | 2.6.1.39 | Aadat | -
2-Oxoadipate:lipoamde 2-oxidoreductase(decarboxylating and acceptor-succinylating) (mitochondria) | CoA + NAD+ + 2 oxoadipate c6h6o5 -> NADH + co2 + glutaryl coenzyme a | mitochondrion | 1.2.1.52, 1.2.4.2, 1.8.1.4 | (Ogdh and Dlst and Dld) or (Ogdhl and Dlst and Dld) or (Dhtkd1 and Dlst and Dld) | -
saccharopine dehydrogenase (NAD, L-glutamate forming), mitochondrial | h2o + NADP+ + l-saccharopinate(1-) -> H+ + l-glutamate(1-) + NADPH + l 2 aminoadipate 6 semialdehyde c6h11no3 | mitochondrion | 1.5.1.10, 1.5.1.9 | Sccpdh or Aass | -